A KEGG organism pathway
Organism: Phaeobacter inhibens 2.10 (Prokaryotes > Bacteria > Alphaproteobacteria > Phaeobacter)
Derived from the reference map by orthology, which does not show that the pathway is active here.

[Reaction sequence 1 (genes listed for only part of it)]
Step 1: Nitrate <=> Nitrite. Reaction R00798. No gene is listed for this step.
Step 2: Nitrite => Nitric oxide. Nitric oxide + H2O + Ferricytochrome c <=> Nitrite + Ferrocytochrome c + H+ (R00783, EC 1.7.2.1). Catalysed by nitrite reductase (NO-forming): nirK (PGA2_239p1440). Alternatively: Nitric oxide + H2O + Oxidized azurin <=> Nitrite + Reduced azurin + H+ (R00785, EC 1.7.2.1). Catalysed by nitrite reductase (NO-forming): nirK.
Step 3: Nitric oxide => Nitrous oxide. 2 Nitric oxide + 2 Ferrocytochrome c + 2 H+ <=> Nitrous oxide + 2 Ferricytochrome c + H2O (R00294, EC 1.7.2.5). Catalysed by nitric oxide reductase subunit C: norC (PGA2_239p1410); nitric oxide reductase subunit B: norB (PGA2_239p1400).
Step 4: Nitrous oxide => Nitrogen. Reaction R02804. No gene is listed for this step.

This pathway is Nitrogen metabolism - Phaeobacter inhibens 2.10.
KEGG pathway pgl00910
Class: Metabolism > Energy metabolism
